Limonene and pinene degradation in Pseudoglutamicibacter albus
Subsystem of 98671.20 (emmamglass/ProbioticsAndWomensHealth), a genome-scale metabolic model of Pseudoglutamicibacter albus. It holds 8 reactions and 11 genes.
The model file names no subsystems; reactions are grouped by the subsystem or pathway that their identifiers have in BiGG, VMH, KEGG or MetaCyc, so a group may be only a fragment of its pathway.
Gene identifiers with a prefix, such as aul:DCC27_005760, appear to be sequence matches in KEGG and can belong to other species.

reaction | equation | compartment | EC | gene rule | PMID
cis-2-Methyl-5-isopropylhexa-2,5-dienoyl-CoA hydro-lyase | cis-2-Methyl-5-isopropylhexa-2,5-dienoyl-CoA + H2O ⇌ 3-Hydroxy-2,6-dimethyl-5-methylene-heptanoyl-CoA | cytosol | 4.2.1.17 | aul:DCC27_005760 or arl:AFL94_13755 or thap:FNC98_02075 | -
trans-2-Methyl-5-isopropylhexa-2,5-dienoyl-CoA hydro-lyase | trans-2-Methyl-5-isopropylhexa-2,5-dienoyl-CoA + H2O ⇌ 3-Hydroxy-2,6-dimethyl-5-methylene-heptanoyl-CoA | cytosol | 4.2.1.17 | aul:DCC27_005760 or arl:AFL94_13755 or thap:FNC98_02075 | -
Aldehyde:NAD+ oxidoreductase | Perillaldehyde + H2O + NAD ⇌ Perillic acid + NADH + 2 H+ | cytosol | 1.2.1.3 | cgt:cgR_2330 or bme:BMEII0141 or nae:BHE16_07920 | -
limonene,NADPH:oxygen oxidoreductase | (+)-Limonene + NADPH + O2 + H+ → Limonene oxide + H2O + NADP | cytosol | 1.14.13.107 | rli:RLO149_c005640 or paut:Pdca_35290 or sacg:FDZ84_00685 | -
(S)-limonene,NADH:oxygen oxidoreductase | Limonene + NADH + O2 + H+ → (4S)-Limonene-1,2-epoxide + H2O + NAD | cytosol | 1.14.13.107 | rli:RLO149_c005640 or paut:Pdca_35290 or sacg:FDZ84_00685 | -
Limonene 1,2-Monooxygenase | NADH + O2 + H+ + (+)-Limonene → H2O + NAD + Limonene oxide | cytosol | 1.14.13.107 | rli:RLO149_c005640 or paut:Pdca_35290 or sacg:FDZ84_00685 | -
(S)-limonene,NADPH:oxygen oxidoreductase | NADPH + O2 + H+ + Limonene → H2O + NADP + (4S)-Limonene-1,2-epoxide | cytosol | 1.14.13.107 | rli:RLO149_c005640 or paut:Pdca_35290 or sacg:FDZ84_00685 | -
4-isopropenyl-7-methyloxepan-2-one lactonohydrolase | (4S,7R)-4-Isopropenyl-7-methyl-2-oxo-oxepanone + H2O → (3S)-6-Hydroxy-3-isopropenyl-heptanoate + H+ | cytosol | 3.1.1.83 | lmoi:VV02_08280 or lmoi:VV02_16325 | -

Genes: aul:DCC27_005760, arl:AFL94_13755, thap:FNC98_02075, cgt:cgR_2330, bme:BMEII0141, nae:BHE16_07920, rli:RLO149_c005640, paut:Pdca_35290, sacg:FDZ84_00685, lmoi:VV02_08280, lmoi:VV02_16325